Pathway: Lysine degradation - Streptococcus agalactiae COH1
KEGG pathway sagt00310
Organism: Streptococcus agalactiae COH1 (Prokaryotes > Bacteria > Bacilli > Streptococcus)
The steps and any description are KEGG's general ones. This genome's genes are matched to them by orthology.
Class: Metabolism > Amino acid metabolism

Reactions
5-Oxopentanoate <=> Glutarate. 5-Oxopentanoate + NAD+ + H2O <=> Glutarate + NADH + H+ (R02401, EC 1.2.1.20). Catalysed by succinate-semialdehyde dehydrogenase / glutarate-semialdehyde dehydrogenase: GBSCOH1_1031.
(S)-3-Hydroxybutanoyl-CoA <=> Acetoacetyl-CoA. (S)-3-Hydroxybutanoyl-CoA + NAD+ <=> Acetoacetyl-CoA + NADH + H+ (R01975, EC 1.1.1.35). Catalysed by 3-hydroxyacyl-CoA dehydrogenase: GBSCOH1_1524.
Acetoacetyl-CoA => Acetyl-CoA. 2 Acetyl-CoA <=> CoA + Acetoacetyl-CoA (R00238, EC 2.3.1.9). Catalysed by acetyl-CoA C-acetyltransferase: GBSCOH1_0450.
Enzyme N6-(dihydrolipoyl)lysine => Enzyme N6-(lipoyl)lysine. Enzyme N6-(dihydrolipoyl)lysine + NAD+ <=> Enzyme N6-(lipoyl)lysine + NADH + H+ (R07618, EC 1.8.1.4). Catalysed by dihydrolipoyl dehydrogenase: GBSCOH1_0808.
